One subsystem of SRR9220687.asm1 (Gibbons-Lab/2021_microbiome_course_data), a genome-scale metabolic model of an organism or community that the file does not name: 12 reactions and 2 genes.
The model file names no subsystems; reactions are grouped by the subsystem or pathway that their identifiers have in BiGG, VMH, KEGG or MetaCyc, so a group may be only a fragment of its pathway.

- Betaine aldehyde + H2O + Nicotinamide adenine dinucleotide phosphate => Glycine betaine + 2 H+ + Nicotinamide adenine dinucleotide phosphate - reduced in the cytosol. Betaine-aldehyde dehydrogenase (EC 1.2.1.8), no gene assigned. Rhea 30067, 30068; KEGG R02566; MetaNetX MNXR96238.
- Glycine betaine + H2O + O2 => N,N-Dimethylglycine + Formaldehyde + Hydrogen peroxide in the cytosol. Glycine betaine demethylase, encoded by k141_4_53.
- N,N-Dimethylglycine + H2O + Nicotinamide adenine dinucleotide <=> Formaldehyde + H+ + Nicotinamide adenine dinucleotide - reduced + Sarcosine in the cytosol. Dimethylglycine dehydrogenase, no gene assigned.
- O2 + Sarcosine + 5,6,7,8-Tetrahydrofolate => Glycine + Hydrogen peroxide + 5,10-Methylenetetrahydrofolate in the cytosol. Sarcosine oxidase  tetrahydrofolate dependent, no gene assigned.
- Creatine cytosol + H2O => Sarcosine + Urea in the cytosol. Creatinase, no gene assigned.
- L-Carnitine + Nicotinamide adenine dinucleotide => 3 dehydrocarnitine + H+ + Nicotinamide adenine dinucleotide - reduced in the cytosol. Carnitine 3 dehydrogenase, no gene assigned.
- 3 dehydrocarnitine + Succinyl-CoA => 3 dehydrocarnitine coenzyme A + Succinate in the cytosol. 3 oxoacid CoA transferase  Succinyl CoA dehydrocarnitine, no gene assigned.
- Coenzyme A + 3 dehydrocarnitine coenzyme A <=> Acetyl-CoA + Glycine betaine coenzyme A in the cytosol. Glycine betaine CoA C acetyltransferase, no gene assigned.
- Glycine betaine coenzyme A + H2O => Coenzyme A + Glycine betaine + H+ in the cytosol. Glycine betaine CoA thioesterase, no gene assigned.
- Creatinine + H2O + H+ => N Methylhydantoin + Ammonium in the cytosol. Creatinine iminohydrolase, encoded by k141_12_119.
- ATP + 2 H2O + N Methylhydantoin => N Carbamoylsarcosine + ADP + 2 H+ + Phosphate in the cytosol. N methylhydantoinase  ATP hydrolysing, no gene assigned.
- N Carbamoylsarcosine + H2O + 2 H+ => CO2 + Ammonium + Sarcosine in the cytosol. N carbamoylsarcosine amidohydrolase, no gene assigned.

Genes: k141_12_119, k141_4_53

Subsystem: Alternate Carbon and Nitrogen source, Amines and Polyamines Metabolism